566.7 (emmamglass/ProbioticsAndWomensHealth): Sphingolipid metabolism
Organism: Pseudescherichia vulneris
3 reactions and 8 genes.
The model file names no subsystems; reactions are grouped by the subsystem or pathway that their identifiers have in BiGG, VMH, KEGG or MetaCyc, so a group may be only a fragment of its pathway.
Identifiers like pmw:B2K_29645 are KEGG genes, often of other species, which seem to stand in for this genome's matching genes.

1. R06099, EC 3.2.1.23
   LacCer + H2O ⇌ alpha-D-Galactose + Glucocerebroside  (cytosol)
   Genes: pmw:B2K_29645 or enr:H650_20815 or kpnk:BN49_2708

2. Sulfatide sulfohydrolase, EC 3.1.6.1, 3.1.6.8
   Sulfatide + H2O ⇌ Cerebroside + Sulfate + H+  (cytosol)
   Genes: vir:X953_15095 or pcay:FRD00_07775 or gim:F1728_19830 or brz:CFK38_00615

3. Digalactosylceramide galactohydrolase, EC 3.2.1.22
   Digalactosylceramide + H2O ⇌ beta D-Galactose + Cerebroside  (cytosol)
   Genes: ent:Ent638_4077